purine deoxyribonucleosides degradation I in an organism or community that the file does not name
Subsystem of bin_003 (David-Lee86/min-com-choc), a genome-scale metabolic model of an organism or community that the file does not name. It holds 4 reactions and 3 genes.

- 2'-deoxyguanosine + phosphate ⇌ guanine + 2-deoxy-α-D-ribose 1-phosphate in the cytosol. Deoxyguanosine:orthophosphate ribosyltransferase, encoded by (bin_003_contig13_263680_264393_+) or (bin_003_contig10_384671_384955_-).
- 2'-deoxyinosine + phosphate ⇌ hypoxanthine + 2-deoxy-α-D-ribose 1-phosphate in the cytosol. Deoxyinosine:orthophosphate ribosyltransferase, encoded by (bin_003_contig13_263680_264393_+) or (bin_003_contig10_384671_384955_-).
- 2'-deoxyadenosine + phosphate ⇌ adenine + 2-deoxy-α-D-ribose 1-phosphate in the cytosol. Deoxyadenosine:orthophosphate ribosyltransferase, encoded by (bin_003_contig13_263680_264393_+) or (bin_003_contig10_384671_384955_-).
- 2'-deoxyadenosine + H2O + H+ → 2'-deoxyinosine + ammonium in the cytosol. Deoxyadenosine aminohydrolase, encoded by bin_003_contig10_189546_190067_+.

Genes: bin_003_contig13_263680_264393_+, bin_003_contig10_384671_384955_-, bin_003_contig10_189546_190067_+